One subsystem of AGORA2 Acinetobacter baumannii W7282, a genome-scale metabolic model of Acinetobacter baumannii W7282, version 2.01: 3 reactions and 2 genes.

1. Guanine Phosphoribosyltransferase, EC 2.4.2.22, 2.4.2.7, 2.4.2.8
   Guanine + 5-Phospho-alpha-D-ribose 1-diphosphate -> GMP + Diphosphate  (cytosol)
   Genes: W7282_RS0112600

2. Hypoxanthine Phosphoribosyltransferase (Hypoxanthine), EC 2.4.2.8
   Hypoxanthine + 5-Phospho-alpha-D-ribose 1-diphosphate -> IMP + Diphosphate  (cytosol)
   Genes: W7282_RS0112600

3. uracil phosphoribosyltransferase, EC 2.4.2.9
   5-Phospho-alpha-D-ribose 1-diphosphate + uracil -> Diphosphate + UMP  (cytosol)
   Genes: unknown gene and W7282_RS0102720

Subsystem: Nucleotide salvage pathway